ME_matrix_GlcAer_WT (opencobra/cobratoolbox): Reactions with no subsystem (part 439 of 494)
Organism: an organism or community that the file does not name
61636 reactions.

- 15 GTP C10H12N5O14P3 + 30 H2O + tl_term_b2318_15_rib_cplx -> 15 EF-G.GDP + 15 EF-Tu.GDP + 15 RF1_mono_inact + 15 RF3_mono.GDP_inact + 15 Rrf_mono_inact + 15 asp1_tRNA + 15 b2318 [aa] + b2318_mRNA_2 + 15 GDP C10H12N5O11P2 + 45 H+ + 45 Phosphate + 15 rib_70. tl_term_b2318_15_rib2, no gene assigned.
- b2318_mRNA_2 -> b2318_mRNA_1 + b2318_min_slack + b2318_max_slack. b2318_CONV2, no gene assigned.
- 15 RF2_mono + 15 RF3_mono.GDP + 15 Rrf_mono + rib_70_elo2_b2318_15_cplx <-> tl_term_b2318_15_rib_cplx2. tl_term_b2318_15_rib_RF2_1, no gene assigned.
- 15 GTP C10H12N5O14P3 + 30 H2O + tl_term_b2318_15_rib_cplx2 -> 15 EF-G.GDP + 15 EF-Tu.GDP + 15 RF2_mono_inact + 15 RF3_mono.GDP_inact + 15 Rrf_mono_inact + 15 asp1_tRNA + 15 b2318 [aa] + b2318_mRNA_2 + 15 GDP C10H12N5O11P2 + 45 H+ + 45 Phosphate + 15 rib_70. tl_term_b2318_15_rib_RF2_2, no gene assigned.
- RF1_mono + RF3_mono.GDP + Rrf_mono + rib_70_elo2_b2318_1_cplx <-> tl_term_b2318_1_rib_cplx. tl_term_b2318_1_rib1, no gene assigned.
- GTP C10H12N5O14P3 + 2 H2O + tl_term_b2318_1_rib_cplx -> EF-G.GDP + EF-Tu.GDP + RF1_mono_inact + RF3_mono.GDP_inact + Rrf_mono_inact + asp1_tRNA + b2318 [aa] + b2318_mRNA_2 + GDP C10H12N5O11P2 + 3 H+ + 3 Phosphate + rib_70. tl_term_b2318_1_rib2, no gene assigned.
- RF2_mono + RF3_mono.GDP + Rrf_mono + rib_70_elo2_b2318_1_cplx <-> tl_term_b2318_1_rib_cplx2. tl_term_b2318_1_rib_RF2_1, no gene assigned.
- GTP C10H12N5O14P3 + 2 H2O + tl_term_b2318_1_rib_cplx2 -> EF-G.GDP + EF-Tu.GDP + RF2_mono_inact + RF3_mono.GDP_inact + Rrf_mono_inact + asp1_tRNA + b2318 [aa] + b2318_mRNA_2 + GDP C10H12N5O11P2 + 3 H+ + 3 Phosphate + rib_70. tl_term_b2318_1_rib_RF2_2, no gene assigned.
- 7 RF1_mono + 7 RF3_mono.GDP + 7 Rrf_mono + rib_70_elo2_b2318_7_cplx <-> tl_term_b2318_7_rib_cplx. tl_term_b2318_7_rib1, no gene assigned.
- 7 GTP C10H12N5O14P3 + 14 H2O + tl_term_b2318_7_rib_cplx -> 7 EF-G.GDP + 7 EF-Tu.GDP + 7 RF1_mono_inact + 7 RF3_mono.GDP_inact + 7 Rrf_mono_inact + 7 asp1_tRNA + 7 b2318 [aa] + b2318_mRNA_2 + 7 GDP C10H12N5O11P2 + 21 H+ + 21 Phosphate + 7 rib_70. tl_term_b2318_7_rib2, no gene assigned.
- 7 RF2_mono + 7 RF3_mono.GDP + 7 Rrf_mono + rib_70_elo2_b2318_7_cplx <-> tl_term_b2318_7_rib_cplx2. tl_term_b2318_7_rib_RF2_1, no gene assigned.
- 7 GTP C10H12N5O14P3 + 14 H2O + tl_term_b2318_7_rib_cplx2 -> 7 EF-G.GDP + 7 EF-Tu.GDP + 7 RF2_mono_inact + 7 RF3_mono.GDP_inact + 7 Rrf_mono_inact + 7 asp1_tRNA + 7 b2318 [aa] + b2318_mRNA_2 + 7 GDP C10H12N5O11P2 + 21 H+ + 21 Phosphate + 7 rib_70. tl_term_b2318_7_rib_RF2_2, no gene assigned.
- 19 RF1_mono + 19 RF3_mono.GDP + 19 Rrf_mono + rib_70_elo2_b2319_19_cplx <-> tl_term_b2319_19_rib_cplx. tl_term_b2319_19_rib1, no gene assigned.
- 19 GTP C10H12N5O14P3 + 38 H2O + tl_term_b2319_19_rib_cplx -> 19 EF-G.GDP + 19 EF-Tu.GDP + 19 RF1_mono_inact + 19 RF3_mono.GDP_inact + 19 Rrf_mono_inact + 19 b2319 [aa] + b2319_mRNA_2 + 19 GDP C10H12N5O11P2 + 57 H+ + 57 Phosphate + 19 rib_70 + 19 tyr1_tRNA. tl_term_b2319_19_rib2, no gene assigned.
- b2319_mRNA_2 -> b2319_mRNA_1 + b2319_min_slack + b2319_max_slack. b2319_CONV2, no gene assigned.
- 19 RF2_mono + 19 RF3_mono.GDP + 19 Rrf_mono + rib_70_elo2_b2319_19_cplx <-> tl_term_b2319_19_rib_cplx2. tl_term_b2319_19_rib_RF2_1, no gene assigned.
- 19 GTP C10H12N5O14P3 + 38 H2O + tl_term_b2319_19_rib_cplx2 -> 19 EF-G.GDP + 19 EF-Tu.GDP + 19 RF2_mono_inact + 19 RF3_mono.GDP_inact + 19 Rrf_mono_inact + 19 b2319 [aa] + b2319_mRNA_2 + 19 GDP C10H12N5O11P2 + 57 H+ + 57 Phosphate + 19 rib_70 + 19 tyr1_tRNA. tl_term_b2319_19_rib_RF2_2, no gene assigned.
- RF1_mono + RF3_mono.GDP + Rrf_mono + rib_70_elo2_b2319_1_cplx <-> tl_term_b2319_1_rib_cplx. tl_term_b2319_1_rib1, no gene assigned.
- GTP C10H12N5O14P3 + 2 H2O + tl_term_b2319_1_rib_cplx -> EF-G.GDP + EF-Tu.GDP + RF1_mono_inact + RF3_mono.GDP_inact + Rrf_mono_inact + b2319 [aa] + b2319_mRNA_2 + GDP C10H12N5O11P2 + 3 H+ + 3 Phosphate + rib_70 + tyr1_tRNA. tl_term_b2319_1_rib2, no gene assigned.
- RF2_mono + RF3_mono.GDP + Rrf_mono + rib_70_elo2_b2319_1_cplx <-> tl_term_b2319_1_rib_cplx2. tl_term_b2319_1_rib_RF2_1, no gene assigned.
- GTP C10H12N5O14P3 + 2 H2O + tl_term_b2319_1_rib_cplx2 -> EF-G.GDP + EF-Tu.GDP + RF2_mono_inact + RF3_mono.GDP_inact + Rrf_mono_inact + b2319 [aa] + b2319_mRNA_2 + GDP C10H12N5O11P2 + 3 H+ + 3 Phosphate + rib_70 + tyr1_tRNA. tl_term_b2319_1_rib_RF2_2, no gene assigned.
- 9 RF1_mono + 9 RF3_mono.GDP + 9 Rrf_mono + rib_70_elo2_b2319_9_cplx <-> tl_term_b2319_9_rib_cplx. tl_term_b2319_9_rib1, no gene assigned.
- 9 GTP C10H12N5O14P3 + 18 H2O + tl_term_b2319_9_rib_cplx -> 9 EF-G.GDP + 9 EF-Tu.GDP + 9 RF1_mono_inact + 9 RF3_mono.GDP_inact + 9 Rrf_mono_inact + 9 b2319 [aa] + b2319_mRNA_2 + 9 GDP C10H12N5O11P2 + 27 H+ + 27 Phosphate + 9 rib_70 + 9 tyr1_tRNA. tl_term_b2319_9_rib2, no gene assigned.
- 9 RF2_mono + 9 RF3_mono.GDP + 9 Rrf_mono + rib_70_elo2_b2319_9_cplx <-> tl_term_b2319_9_rib_cplx2. tl_term_b2319_9_rib_RF2_1, no gene assigned.
- 9 GTP C10H12N5O14P3 + 18 H2O + tl_term_b2319_9_rib_cplx2 -> 9 EF-G.GDP + 9 EF-Tu.GDP + 9 RF2_mono_inact + 9 RF3_mono.GDP_inact + 9 Rrf_mono_inact + 9 b2319 [aa] + b2319_mRNA_2 + 9 GDP C10H12N5O11P2 + 27 H+ + 27 Phosphate + 9 rib_70 + 9 tyr1_tRNA. tl_term_b2319_9_rib_RF2_2, no gene assigned.
- 11 RF1_mono + 11 RF3_mono.GDP + 11 Rrf_mono + rib_70_elo2_b2320_11_cplx <-> tl_term_b2320_11_rib_cplx. tl_term_b2320_11_rib1, no gene assigned.
- 11 GTP C10H12N5O14P3 + 22 H2O + tl_term_b2320_11_rib_cplx -> 11 EF-G.GDP + 11 EF-Tu.GDP + 11 RF1_mono_inact + 11 RF3_mono.GDP_inact + 11 Rrf_mono_inact + 11 arg1_tRNA + 11 b2320 [aa] + b2320_mRNA_2 + 11 GDP C10H12N5O11P2 + 33 H+ + 33 Phosphate + 11 rib_70. tl_term_b2320_11_rib2, no gene assigned.
- b2320_mRNA_2 -> b2320_mRNA_1 + b2320_min_slack + b2320_max_slack. b2320_CONV2, no gene assigned.
- 11 RF2_mono + 11 RF3_mono.GDP + 11 Rrf_mono + rib_70_elo2_b2320_11_cplx <-> tl_term_b2320_11_rib_cplx2. tl_term_b2320_11_rib_RF2_1, no gene assigned.
- 11 GTP C10H12N5O14P3 + 22 H2O + tl_term_b2320_11_rib_cplx2 -> 11 EF-G.GDP + 11 EF-Tu.GDP + 11 RF2_mono_inact + 11 RF3_mono.GDP_inact + 11 Rrf_mono_inact + 11 arg1_tRNA + 11 b2320 [aa] + b2320_mRNA_2 + 11 GDP C10H12N5O11P2 + 33 H+ + 33 Phosphate + 11 rib_70. tl_term_b2320_11_rib_RF2_2, no gene assigned.
- RF1_mono + RF3_mono.GDP + Rrf_mono + rib_70_elo2_b2320_1_cplx <-> tl_term_b2320_1_rib_cplx. tl_term_b2320_1_rib1, no gene assigned.
- GTP C10H12N5O14P3 + 2 H2O + tl_term_b2320_1_rib_cplx -> EF-G.GDP + EF-Tu.GDP + RF1_mono_inact + RF3_mono.GDP_inact + Rrf_mono_inact + arg1_tRNA + b2320 [aa] + b2320_mRNA_2 + GDP C10H12N5O11P2 + 3 H+ + 3 Phosphate + rib_70. tl_term_b2320_1_rib2, no gene assigned.
- RF2_mono + RF3_mono.GDP + Rrf_mono + rib_70_elo2_b2320_1_cplx <-> tl_term_b2320_1_rib_cplx2. tl_term_b2320_1_rib_RF2_1, no gene assigned.
- GTP C10H12N5O14P3 + 2 H2O + tl_term_b2320_1_rib_cplx2 -> EF-G.GDP + EF-Tu.GDP + RF2_mono_inact + RF3_mono.GDP_inact + Rrf_mono_inact + arg1_tRNA + b2320 [aa] + b2320_mRNA_2 + GDP C10H12N5O11P2 + 3 H+ + 3 Phosphate + rib_70. tl_term_b2320_1_rib_RF2_2, no gene assigned.
- 22 RF1_mono + 22 RF3_mono.GDP + 22 Rrf_mono + rib_70_elo2_b2320_22_cplx <-> tl_term_b2320_22_rib_cplx. tl_term_b2320_22_rib1, no gene assigned.
- 22 GTP C10H12N5O14P3 + 44 H2O + tl_term_b2320_22_rib_cplx -> 22 EF-G.GDP + 22 EF-Tu.GDP + 22 RF1_mono_inact + 22 RF3_mono.GDP_inact + 22 Rrf_mono_inact + 22 arg1_tRNA + 22 b2320 [aa] + b2320_mRNA_2 + 22 GDP C10H12N5O11P2 + 66 H+ + 66 Phosphate + 22 rib_70. tl_term_b2320_22_rib2, no gene assigned.
- 22 RF2_mono + 22 RF3_mono.GDP + 22 Rrf_mono + rib_70_elo2_b2320_22_cplx <-> tl_term_b2320_22_rib_cplx2. tl_term_b2320_22_rib_RF2_1, no gene assigned.
- 22 GTP C10H12N5O14P3 + 44 H2O + tl_term_b2320_22_rib_cplx2 -> 22 EF-G.GDP + 22 EF-Tu.GDP + 22 RF2_mono_inact + 22 RF3_mono.GDP_inact + 22 Rrf_mono_inact + 22 arg1_tRNA + 22 b2320 [aa] + b2320_mRNA_2 + 22 GDP C10H12N5O11P2 + 66 H+ + 66 Phosphate + 22 rib_70. tl_term_b2320_22_rib_RF2_2, no gene assigned.
- 11 RF1_mono + 11 RF3_mono.GDP + 11 Rrf_mono + rib_70_elo2_b2323_11_cplx <-> tl_term_b2323_11_rib_cplx. tl_term_b2323_11_rib1, no gene assigned.
- 11 GTP C10H12N5O14P3 + 22 H2O + tl_term_b2323_11_rib_cplx -> 11 EF-G.GDP + 11 EF-Tu.GDP + 11 RF1_mono_inact + 11 RF3_mono.GDP_inact + 11 Rrf_mono_inact + 11 asp1_tRNA + 11 b2323 [aa] + b2323_mRNA_2 + 11 GDP C10H12N5O11P2 + 33 H+ + 33 Phosphate + 11 rib_70. tl_term_b2323_11_rib2, no gene assigned.
- b2323_mRNA_2 -> b2323_mRNA_1 + b2323_min_slack + b2323_max_slack. b2323_CONV2, no gene assigned.
- 11 RF2_mono + 11 RF3_mono.GDP + 11 Rrf_mono + rib_70_elo2_b2323_11_cplx <-> tl_term_b2323_11_rib_cplx2. tl_term_b2323_11_rib_RF2_1, no gene assigned.
- 11 GTP C10H12N5O14P3 + 22 H2O + tl_term_b2323_11_rib_cplx2 -> 11 EF-G.GDP + 11 EF-Tu.GDP + 11 RF2_mono_inact + 11 RF3_mono.GDP_inact + 11 Rrf_mono_inact + 11 asp1_tRNA + 11 b2323 [aa] + b2323_mRNA_2 + 11 GDP C10H12N5O11P2 + 33 H+ + 33 Phosphate + 11 rib_70. tl_term_b2323_11_rib_RF2_2, no gene assigned.
- RF1_mono + RF3_mono.GDP + Rrf_mono + rib_70_elo2_b2323_1_cplx <-> tl_term_b2323_1_rib_cplx. tl_term_b2323_1_rib1, no gene assigned.
- GTP C10H12N5O14P3 + 2 H2O + tl_term_b2323_1_rib_cplx -> EF-G.GDP + EF-Tu.GDP + RF1_mono_inact + RF3_mono.GDP_inact + Rrf_mono_inact + asp1_tRNA + b2323 [aa] + b2323_mRNA_2 + GDP C10H12N5O11P2 + 3 H+ + 3 Phosphate + rib_70. tl_term_b2323_1_rib2, no gene assigned.
- RF2_mono + RF3_mono.GDP + Rrf_mono + rib_70_elo2_b2323_1_cplx <-> tl_term_b2323_1_rib_cplx2. tl_term_b2323_1_rib_RF2_1, no gene assigned.
- GTP C10H12N5O14P3 + 2 H2O + tl_term_b2323_1_rib_cplx2 -> EF-G.GDP + EF-Tu.GDP + RF2_mono_inact + RF3_mono.GDP_inact + Rrf_mono_inact + asp1_tRNA + b2323 [aa] + b2323_mRNA_2 + GDP C10H12N5O11P2 + 3 H+ + 3 Phosphate + rib_70. tl_term_b2323_1_rib_RF2_2, no gene assigned.
- 23 RF1_mono + 23 RF3_mono.GDP + 23 Rrf_mono + rib_70_elo2_b2323_23_cplx <-> tl_term_b2323_23_rib_cplx. tl_term_b2323_23_rib1, no gene assigned.
- 23 GTP C10H12N5O14P3 + 46 H2O + tl_term_b2323_23_rib_cplx -> 23 EF-G.GDP + 23 EF-Tu.GDP + 23 RF1_mono_inact + 23 RF3_mono.GDP_inact + 23 Rrf_mono_inact + 23 asp1_tRNA + 23 b2323 [aa] + b2323_mRNA_2 + 23 GDP C10H12N5O11P2 + 69 H+ + 69 Phosphate + 23 rib_70. tl_term_b2323_23_rib2, no gene assigned.
- 23 RF2_mono + 23 RF3_mono.GDP + 23 Rrf_mono + rib_70_elo2_b2323_23_cplx <-> tl_term_b2323_23_rib_cplx2. tl_term_b2323_23_rib_RF2_1, no gene assigned.
- 23 GTP C10H12N5O14P3 + 46 H2O + tl_term_b2323_23_rib_cplx2 -> 23 EF-G.GDP + 23 EF-Tu.GDP + 23 RF2_mono_inact + 23 RF3_mono.GDP_inact + 23 Rrf_mono_inact + 23 asp1_tRNA + 23 b2323 [aa] + b2323_mRNA_2 + 23 GDP C10H12N5O11P2 + 69 H+ + 69 Phosphate + 23 rib_70. tl_term_b2323_23_rib_RF2_2, no gene assigned.
- 19 RF1_mono + 19 RF3_mono.GDP + 19 Rrf_mono + rib_70_elo2_b2324_19_cplx <-> tl_term_b2324_19_rib_cplx. tl_term_b2324_19_rib1, no gene assigned.
- 19 GTP C10H12N5O14P3 + 38 H2O + tl_term_b2324_19_rib_cplx -> 19 EF-G.GDP + 19 EF-Tu.GDP + 19 RF1_mono_inact + 19 RF3_mono.GDP_inact + 19 Rrf_mono_inact + 19 b2324 [aa] + b2324_mRNA_2 + 19 GDP C10H12N5O11P2 + 19 glyU_tRNA + 57 H+ + 57 Phosphate + 19 rib_70. tl_term_b2324_19_rib2, no gene assigned.
- b2324_mRNA_2 -> b2324_mRNA_1 + b2324_min_slack + b2324_max_slack. b2324_CONV2, no gene assigned.
- 19 RF2_mono + 19 RF3_mono.GDP + 19 Rrf_mono + rib_70_elo2_b2324_19_cplx <-> tl_term_b2324_19_rib_cplx2. tl_term_b2324_19_rib_RF2_1, no gene assigned.
- 19 GTP C10H12N5O14P3 + 38 H2O + tl_term_b2324_19_rib_cplx2 -> 19 EF-G.GDP + 19 EF-Tu.GDP + 19 RF2_mono_inact + 19 RF3_mono.GDP_inact + 19 Rrf_mono_inact + 19 b2324 [aa] + b2324_mRNA_2 + 19 GDP C10H12N5O11P2 + 19 glyU_tRNA + 57 H+ + 57 Phosphate + 19 rib_70. tl_term_b2324_19_rib_RF2_2, no gene assigned.
- RF1_mono + RF3_mono.GDP + Rrf_mono + rib_70_elo2_b2324_1_cplx <-> tl_term_b2324_1_rib_cplx. tl_term_b2324_1_rib1, no gene assigned.
- GTP C10H12N5O14P3 + 2 H2O + tl_term_b2324_1_rib_cplx -> EF-G.GDP + EF-Tu.GDP + RF1_mono_inact + RF3_mono.GDP_inact + Rrf_mono_inact + b2324 [aa] + b2324_mRNA_2 + GDP C10H12N5O11P2 + glyU_tRNA + 3 H+ + 3 Phosphate + rib_70. tl_term_b2324_1_rib2, no gene assigned.
- RF2_mono + RF3_mono.GDP + Rrf_mono + rib_70_elo2_b2324_1_cplx <-> tl_term_b2324_1_rib_cplx2. tl_term_b2324_1_rib_RF2_1, no gene assigned.
- GTP C10H12N5O14P3 + 2 H2O + tl_term_b2324_1_rib_cplx2 -> EF-G.GDP + EF-Tu.GDP + RF2_mono_inact + RF3_mono.GDP_inact + Rrf_mono_inact + b2324 [aa] + b2324_mRNA_2 + GDP C10H12N5O11P2 + glyU_tRNA + 3 H+ + 3 Phosphate + rib_70. tl_term_b2324_1_rib_RF2_2, no gene assigned.
- 39 RF1_mono + 39 RF3_mono.GDP + 39 Rrf_mono + rib_70_elo2_b2324_39_cplx <-> tl_term_b2324_39_rib_cplx. tl_term_b2324_39_rib1, no gene assigned.
- 39 GTP C10H12N5O14P3 + 78 H2O + tl_term_b2324_39_rib_cplx -> 39 EF-G.GDP + 39 EF-Tu.GDP + 39 RF1_mono_inact + 39 RF3_mono.GDP_inact + 39 Rrf_mono_inact + 39 b2324 [aa] + b2324_mRNA_2 + 39 GDP C10H12N5O11P2 + 39 glyU_tRNA + 117 H+ + 117 Phosphate + 39 rib_70. tl_term_b2324_39_rib2, no gene assigned.
- 39 RF2_mono + 39 RF3_mono.GDP + 39 Rrf_mono + rib_70_elo2_b2324_39_cplx <-> tl_term_b2324_39_rib_cplx2. tl_term_b2324_39_rib_RF2_1, no gene assigned.
- 39 GTP C10H12N5O14P3 + 78 H2O + tl_term_b2324_39_rib_cplx2 -> 39 EF-G.GDP + 39 EF-Tu.GDP + 39 RF2_mono_inact + 39 RF3_mono.GDP_inact + 39 Rrf_mono_inact + 39 b2324 [aa] + b2324_mRNA_2 + 39 GDP C10H12N5O11P2 + 39 glyU_tRNA + 117 H+ + 117 Phosphate + 39 rib_70. tl_term_b2324_39_rib_RF2_2, no gene assigned.
- RF1_mono + RF3_mono.GDP + Rrf_mono + rib_70_elo2_b2325_1_cplx <-> tl_term_b2325_1_rib_cplx. tl_term_b2325_1_rib1, no gene assigned.
- GTP C10H12N5O14P3 + 2 H2O + tl_term_b2325_1_rib_cplx -> EF-G.GDP + EF-Tu.GDP + RF1_mono_inact + RF3_mono.GDP_inact + Rrf_mono_inact + b2325 [aa] + b2325_mRNA_2 + GDP C10H12N5O11P2 + gln1_tRNA + 3 H+ + 3 Phosphate + rib_70. tl_term_b2325_1_rib2, no gene assigned.
- b2325_mRNA_2 -> b2325_mRNA_1 + b2325_min_slack + b2325_max_slack. b2325_CONV2, no gene assigned.
- RF2_mono + RF3_mono.GDP + Rrf_mono + rib_70_elo2_b2325_1_cplx <-> tl_term_b2325_1_rib_cplx2. tl_term_b2325_1_rib_RF2_1, no gene assigned.
- GTP C10H12N5O14P3 + 2 H2O + tl_term_b2325_1_rib_cplx2 -> EF-G.GDP + EF-Tu.GDP + RF2_mono_inact + RF3_mono.GDP_inact + Rrf_mono_inact + b2325 [aa] + b2325_mRNA_2 + GDP C10H12N5O11P2 + gln1_tRNA + 3 H+ + 3 Phosphate + rib_70. tl_term_b2325_1_rib_RF2_2, no gene assigned.
- 2 RF1_mono + 2 RF3_mono.GDP + 2 Rrf_mono + rib_70_elo2_b2325_2_cplx <-> tl_term_b2325_2_rib_cplx. tl_term_b2325_2_rib1, no gene assigned.
- 2 GTP C10H12N5O14P3 + 4 H2O + tl_term_b2325_2_rib_cplx -> 2 EF-G.GDP + 2 EF-Tu.GDP + 2 RF1_mono_inact + 2 RF3_mono.GDP_inact + 2 Rrf_mono_inact + 2 b2325 [aa] + b2325_mRNA_2 + 2 GDP C10H12N5O11P2 + 2 gln1_tRNA + 6 H+ + 6 Phosphate + 2 rib_70. tl_term_b2325_2_rib2, no gene assigned.
- 2 RF2_mono + 2 RF3_mono.GDP + 2 Rrf_mono + rib_70_elo2_b2325_2_cplx <-> tl_term_b2325_2_rib_cplx2. tl_term_b2325_2_rib_RF2_1, no gene assigned.
- 2 GTP C10H12N5O14P3 + 4 H2O + tl_term_b2325_2_rib_cplx2 -> 2 EF-G.GDP + 2 EF-Tu.GDP + 2 RF2_mono_inact + 2 RF3_mono.GDP_inact + 2 Rrf_mono_inact + 2 b2325 [aa] + b2325_mRNA_2 + 2 GDP C10H12N5O11P2 + 2 gln1_tRNA + 6 H+ + 6 Phosphate + 2 rib_70. tl_term_b2325_2_rib_RF2_2, no gene assigned.
- 5 RF1_mono + 5 RF3_mono.GDP + 5 Rrf_mono + rib_70_elo2_b2325_5_cplx <-> tl_term_b2325_5_rib_cplx. tl_term_b2325_5_rib1, no gene assigned.
- 5 GTP C10H12N5O14P3 + 10 H2O + tl_term_b2325_5_rib_cplx -> 5 EF-G.GDP + 5 EF-Tu.GDP + 5 RF1_mono_inact + 5 RF3_mono.GDP_inact + 5 Rrf_mono_inact + 5 b2325 [aa] + b2325_mRNA_2 + 5 GDP C10H12N5O11P2 + 5 gln1_tRNA + 15 H+ + 15 Phosphate + 5 rib_70. tl_term_b2325_5_rib2, no gene assigned.
- 5 RF2_mono + 5 RF3_mono.GDP + 5 Rrf_mono + rib_70_elo2_b2325_5_cplx <-> tl_term_b2325_5_rib_cplx2. tl_term_b2325_5_rib_RF2_1, no gene assigned.
- 5 GTP C10H12N5O14P3 + 10 H2O + tl_term_b2325_5_rib_cplx2 -> 5 EF-G.GDP + 5 EF-Tu.GDP + 5 RF2_mono_inact + 5 RF3_mono.GDP_inact + 5 Rrf_mono_inact + 5 b2325 [aa] + b2325_mRNA_2 + 5 GDP C10H12N5O11P2 + 5 gln1_tRNA + 15 H+ + 15 Phosphate + 5 rib_70. tl_term_b2325_5_rib_RF2_2, no gene assigned.
- 10 RF1_mono + 10 RF3_mono.GDP + 10 Rrf_mono + rib_70_elo2_b2326_10_cplx <-> tl_term_b2326_10_rib_cplx. tl_term_b2326_10_rib1, no gene assigned.
- 10 GTP C10H12N5O14P3 + 20 H2O + tl_term_b2326_10_rib_cplx -> 10 EF-G.GDP + 10 EF-Tu.GDP + 10 RF1_mono_inact + 10 RF3_mono.GDP_inact + 10 Rrf_mono_inact + 10 asn1_tRNA + 10 b2326 [aa] + b2326_mRNA_2 + 10 GDP C10H12N5O11P2 + 30 H+ + 30 Phosphate + 10 rib_70. tl_term_b2326_10_rib2, no gene assigned.
- b2326_mRNA_2 -> b2326_mRNA_1 + b2326_min_slack + b2326_max_slack. b2326_CONV2, no gene assigned.
- RF1_mono + RF3_mono.GDP + Rrf_mono + rib_70_elo2_b2326_1_cplx <-> tl_term_b2326_1_rib_cplx. tl_term_b2326_1_rib1, no gene assigned.
- GTP C10H12N5O14P3 + 2 H2O + tl_term_b2326_1_rib_cplx -> EF-G.GDP + EF-Tu.GDP + RF1_mono_inact + RF3_mono.GDP_inact + Rrf_mono_inact + asn1_tRNA + b2326 [aa] + b2326_mRNA_2 + GDP C10H12N5O11P2 + 3 H+ + 3 Phosphate + rib_70. tl_term_b2326_1_rib2, no gene assigned.
- 5 RF1_mono + 5 RF3_mono.GDP + 5 Rrf_mono + rib_70_elo2_b2326_5_cplx <-> tl_term_b2326_5_rib_cplx. tl_term_b2326_5_rib1, no gene assigned.
- 5 GTP C10H12N5O14P3 + 10 H2O + tl_term_b2326_5_rib_cplx -> 5 EF-G.GDP + 5 EF-Tu.GDP + 5 RF1_mono_inact + 5 RF3_mono.GDP_inact + 5 Rrf_mono_inact + 5 asn1_tRNA + 5 b2326 [aa] + b2326_mRNA_2 + 5 GDP C10H12N5O11P2 + 15 H+ + 15 Phosphate + 5 rib_70. tl_term_b2326_5_rib2, no gene assigned.
- 15 RF1_mono + 15 RF3_mono.GDP + 15 Rrf_mono + rib_70_elo2_b2327_15_cplx <-> tl_term_b2327_15_rib_cplx. tl_term_b2327_15_rib1, no gene assigned.
- 15 GTP C10H12N5O14P3 + 30 H2O + tl_term_b2327_15_rib_cplx -> 15 EF-G.GDP + 15 EF-Tu.GDP + 15 RF1_mono_inact + 15 RF3_mono.GDP_inact + 15 Rrf_mono_inact + 15 asn1_tRNA + 15 b2327 [aa] + b2327_mRNA_2 + 15 GDP C10H12N5O11P2 + 45 H+ + 45 Phosphate + 15 rib_70. tl_term_b2327_15_rib2, no gene assigned.
- b2327_mRNA_2 -> b2327_mRNA_1 + b2327_min_slack + b2327_max_slack. b2327_CONV2, no gene assigned.
- 15 RF2_mono + 15 RF3_mono.GDP + 15 Rrf_mono + rib_70_elo2_b2327_15_cplx <-> tl_term_b2327_15_rib_cplx2. tl_term_b2327_15_rib_RF2_1, no gene assigned.
- 15 GTP C10H12N5O14P3 + 30 H2O + tl_term_b2327_15_rib_cplx2 -> 15 EF-G.GDP + 15 EF-Tu.GDP + 15 RF2_mono_inact + 15 RF3_mono.GDP_inact + 15 Rrf_mono_inact + 15 asn1_tRNA + 15 b2327 [aa] + b2327_mRNA_2 + 15 GDP C10H12N5O11P2 + 45 H+ + 45 Phosphate + 15 rib_70. tl_term_b2327_15_rib_RF2_2, no gene assigned.
- RF1_mono + RF3_mono.GDP + Rrf_mono + rib_70_elo2_b2327_1_cplx <-> tl_term_b2327_1_rib_cplx. tl_term_b2327_1_rib1, no gene assigned.
- GTP C10H12N5O14P3 + 2 H2O + tl_term_b2327_1_rib_cplx -> EF-G.GDP + EF-Tu.GDP + RF1_mono_inact + RF3_mono.GDP_inact + Rrf_mono_inact + asn1_tRNA + b2327 [aa] + b2327_mRNA_2 + GDP C10H12N5O11P2 + 3 H+ + 3 Phosphate + rib_70. tl_term_b2327_1_rib2, no gene assigned.
- RF2_mono + RF3_mono.GDP + Rrf_mono + rib_70_elo2_b2327_1_cplx <-> tl_term_b2327_1_rib_cplx2. tl_term_b2327_1_rib_RF2_1, no gene assigned.
- GTP C10H12N5O14P3 + 2 H2O + tl_term_b2327_1_rib_cplx2 -> EF-G.GDP + EF-Tu.GDP + RF2_mono_inact + RF3_mono.GDP_inact + Rrf_mono_inact + asn1_tRNA + b2327 [aa] + b2327_mRNA_2 + GDP C10H12N5O11P2 + 3 H+ + 3 Phosphate + rib_70. tl_term_b2327_1_rib_RF2_2, no gene assigned.
- 7 RF1_mono + 7 RF3_mono.GDP + 7 Rrf_mono + rib_70_elo2_b2327_7_cplx <-> tl_term_b2327_7_rib_cplx. tl_term_b2327_7_rib1, no gene assigned.
- 7 GTP C10H12N5O14P3 + 14 H2O + tl_term_b2327_7_rib_cplx -> 7 EF-G.GDP + 7 EF-Tu.GDP + 7 RF1_mono_inact + 7 RF3_mono.GDP_inact + 7 Rrf_mono_inact + 7 asn1_tRNA + 7 b2327 [aa] + b2327_mRNA_2 + 7 GDP C10H12N5O11P2 + 21 H+ + 21 Phosphate + 7 rib_70. tl_term_b2327_7_rib2, no gene assigned.
- 7 RF2_mono + 7 RF3_mono.GDP + 7 Rrf_mono + rib_70_elo2_b2327_7_cplx <-> tl_term_b2327_7_rib_cplx2. tl_term_b2327_7_rib_RF2_1, no gene assigned.
- 7 GTP C10H12N5O14P3 + 14 H2O + tl_term_b2327_7_rib_cplx2 -> 7 EF-G.GDP + 7 EF-Tu.GDP + 7 RF2_mono_inact + 7 RF3_mono.GDP_inact + 7 Rrf_mono_inact + 7 asn1_tRNA + 7 b2327 [aa] + b2327_mRNA_2 + 7 GDP C10H12N5O11P2 + 21 H+ + 21 Phosphate + 7 rib_70. tl_term_b2327_7_rib_RF2_2, no gene assigned.
- 16 RF1_mono + 16 RF3_mono.GDP + 16 Rrf_mono + rib_70_elo2_b2328_16_cplx <-> tl_term_b2328_16_rib_cplx. tl_term_b2328_16_rib1, no gene assigned.
- 16 GTP C10H12N5O14P3 + 32 H2O + tl_term_b2328_16_rib_cplx -> 16 EF-G.GDP + 16 EF-Tu.GDP + 16 RF1_mono_inact + 16 RF3_mono.GDP_inact + 16 Rrf_mono_inact + 16 b2328 [aa] + b2328_mRNA_2 + 16 GDP C10H12N5O11P2 + 48 H+ + 16 ile1_tRNA + 48 Phosphate + 16 rib_70. tl_term_b2328_16_rib2, no gene assigned.
- b2328_mRNA_2 -> b2328_mRNA_1 + b2328_min_slack + b2328_max_slack. b2328_CONV2, no gene assigned.
- 16 RF2_mono + 16 RF3_mono.GDP + 16 Rrf_mono + rib_70_elo2_b2328_16_cplx <-> tl_term_b2328_16_rib_cplx2. tl_term_b2328_16_rib_RF2_1, no gene assigned.
- 16 GTP C10H12N5O14P3 + 32 H2O + tl_term_b2328_16_rib_cplx2 -> 16 EF-G.GDP + 16 EF-Tu.GDP + 16 RF2_mono_inact + 16 RF3_mono.GDP_inact + 16 Rrf_mono_inact + 16 b2328 [aa] + b2328_mRNA_2 + 16 GDP C10H12N5O11P2 + 48 H+ + 16 ile1_tRNA + 48 Phosphate + 16 rib_70. tl_term_b2328_16_rib_RF2_2, no gene assigned.
- RF1_mono + RF3_mono.GDP + Rrf_mono + rib_70_elo2_b2328_1_cplx <-> tl_term_b2328_1_rib_cplx. tl_term_b2328_1_rib1, no gene assigned.
- GTP C10H12N5O14P3 + 2 H2O + tl_term_b2328_1_rib_cplx -> EF-G.GDP + EF-Tu.GDP + RF1_mono_inact + RF3_mono.GDP_inact + Rrf_mono_inact + b2328 [aa] + b2328_mRNA_2 + GDP C10H12N5O11P2 + 3 H+ + ile1_tRNA + 3 Phosphate + rib_70. tl_term_b2328_1_rib2, no gene assigned.
- RF2_mono + RF3_mono.GDP + Rrf_mono + rib_70_elo2_b2328_1_cplx <-> tl_term_b2328_1_rib_cplx2. tl_term_b2328_1_rib_RF2_1, no gene assigned.
- GTP C10H12N5O14P3 + 2 H2O + tl_term_b2328_1_rib_cplx2 -> EF-G.GDP + EF-Tu.GDP + RF2_mono_inact + RF3_mono.GDP_inact + Rrf_mono_inact + b2328 [aa] + b2328_mRNA_2 + GDP C10H12N5O11P2 + 3 H+ + ile1_tRNA + 3 Phosphate + rib_70. tl_term_b2328_1_rib_RF2_2, no gene assigned.
- 8 RF1_mono + 8 RF3_mono.GDP + 8 Rrf_mono + rib_70_elo2_b2328_8_cplx <-> tl_term_b2328_8_rib_cplx. tl_term_b2328_8_rib1, no gene assigned.
- 8 GTP C10H12N5O14P3 + 16 H2O + tl_term_b2328_8_rib_cplx -> 8 EF-G.GDP + 8 EF-Tu.GDP + 8 RF1_mono_inact + 8 RF3_mono.GDP_inact + 8 Rrf_mono_inact + 8 b2328 [aa] + b2328_mRNA_2 + 8 GDP C10H12N5O11P2 + 24 H+ + 8 ile1_tRNA + 24 Phosphate + 8 rib_70. tl_term_b2328_8_rib2, no gene assigned.
- 8 RF2_mono + 8 RF3_mono.GDP + 8 Rrf_mono + rib_70_elo2_b2328_8_cplx <-> tl_term_b2328_8_rib_cplx2. tl_term_b2328_8_rib_RF2_1, no gene assigned.
- 8 GTP C10H12N5O14P3 + 16 H2O + tl_term_b2328_8_rib_cplx2 -> 8 EF-G.GDP + 8 EF-Tu.GDP + 8 RF2_mono_inact + 8 RF3_mono.GDP_inact + 8 Rrf_mono_inact + 8 b2328 [aa] + b2328_mRNA_2 + 8 GDP C10H12N5O11P2 + 24 H+ + 8 ile1_tRNA + 24 Phosphate + 8 rib_70. tl_term_b2328_8_rib_RF2_2, no gene assigned.
- 10 RF1_mono + 10 RF3_mono.GDP + 10 Rrf_mono + rib_70_elo2_b2329_10_cplx <-> tl_term_b2329_10_rib_cplx. tl_term_b2329_10_rib1, no gene assigned.
- 10 GTP C10H12N5O14P3 + 20 H2O + tl_term_b2329_10_rib_cplx -> 10 EF-G.GDP + 10 EF-Tu.GDP + 10 RF1_mono_inact + 10 RF3_mono.GDP_inact + 10 Rrf_mono_inact + 10 b2329 [aa] + b2329_mRNA_2 + 10 GDP C10H12N5O11P2 + 30 H+ + 30 Phosphate + 10 rib_70 + 10 trpT_tRNA. tl_term_b2329_10_rib2, no gene assigned.
- b2329_mRNA_2 -> b2329_mRNA_1 + b2329_min_slack + b2329_max_slack. b2329_CONV2, no gene assigned.
- 10 RF2_mono + 10 RF3_mono.GDP + 10 Rrf_mono + rib_70_elo2_b2329_10_cplx <-> tl_term_b2329_10_rib_cplx2. tl_term_b2329_10_rib_RF2_1, no gene assigned.
- 10 GTP C10H12N5O14P3 + 20 H2O + tl_term_b2329_10_rib_cplx2 -> 10 EF-G.GDP + 10 EF-Tu.GDP + 10 RF2_mono_inact + 10 RF3_mono.GDP_inact + 10 Rrf_mono_inact + 10 b2329 [aa] + b2329_mRNA_2 + 10 GDP C10H12N5O11P2 + 30 H+ + 30 Phosphate + 10 rib_70 + 10 trpT_tRNA. tl_term_b2329_10_rib_RF2_2, no gene assigned.
- RF1_mono + RF3_mono.GDP + Rrf_mono + rib_70_elo2_b2329_1_cplx <-> tl_term_b2329_1_rib_cplx. tl_term_b2329_1_rib1, no gene assigned.
- GTP C10H12N5O14P3 + 2 H2O + tl_term_b2329_1_rib_cplx -> EF-G.GDP + EF-Tu.GDP + RF1_mono_inact + RF3_mono.GDP_inact + Rrf_mono_inact + b2329 [aa] + b2329_mRNA_2 + GDP C10H12N5O11P2 + 3 H+ + 3 Phosphate + rib_70 + trpT_tRNA. tl_term_b2329_1_rib2, no gene assigned.
- RF2_mono + RF3_mono.GDP + Rrf_mono + rib_70_elo2_b2329_1_cplx <-> tl_term_b2329_1_rib_cplx2. tl_term_b2329_1_rib_RF2_1, no gene assigned.
- GTP C10H12N5O14P3 + 2 H2O + tl_term_b2329_1_rib_cplx2 -> EF-G.GDP + EF-Tu.GDP + RF2_mono_inact + RF3_mono.GDP_inact + Rrf_mono_inact + b2329 [aa] + b2329_mRNA_2 + GDP C10H12N5O11P2 + 3 H+ + 3 Phosphate + rib_70 + trpT_tRNA. tl_term_b2329_1_rib_RF2_2, no gene assigned.
- 21 RF1_mono + 21 RF3_mono.GDP + 21 Rrf_mono + rib_70_elo2_b2329_21_cplx <-> tl_term_b2329_21_rib_cplx. tl_term_b2329_21_rib1, no gene assigned.
- 21 GTP C10H12N5O14P3 + 42 H2O + tl_term_b2329_21_rib_cplx -> 21 EF-G.GDP + 21 EF-Tu.GDP + 21 RF1_mono_inact + 21 RF3_mono.GDP_inact + 21 Rrf_mono_inact + 21 b2329 [aa] + b2329_mRNA_2 + 21 GDP C10H12N5O11P2 + 63 H+ + 63 Phosphate + 21 rib_70 + 21 trpT_tRNA. tl_term_b2329_21_rib2, no gene assigned.
- 21 RF2_mono + 21 RF3_mono.GDP + 21 Rrf_mono + rib_70_elo2_b2329_21_cplx <-> tl_term_b2329_21_rib_cplx2. tl_term_b2329_21_rib_RF2_1, no gene assigned.
- 21 GTP C10H12N5O14P3 + 42 H2O + tl_term_b2329_21_rib_cplx2 -> 21 EF-G.GDP + 21 EF-Tu.GDP + 21 RF2_mono_inact + 21 RF3_mono.GDP_inact + 21 Rrf_mono_inact + 21 b2329 [aa] + b2329_mRNA_2 + 21 GDP C10H12N5O11P2 + 63 H+ + 63 Phosphate + 21 rib_70 + 21 trpT_tRNA. tl_term_b2329_21_rib_RF2_2, no gene assigned.
- 18 RF1_mono + 18 RF3_mono.GDP + 18 Rrf_mono + rib_70_elo2_b2330_18_cplx <-> tl_term_b2330_18_rib_cplx. tl_term_b2330_18_rib1, no gene assigned.
- 18 GTP C10H12N5O14P3 + 36 H2O + tl_term_b2330_18_rib_cplx -> 18 EF-G.GDP + 18 EF-Tu.GDP + 18 RF1_mono_inact + 18 RF3_mono.GDP_inact + 18 Rrf_mono_inact + 18 asp1_tRNA + 18 b2330 [aa] + b2330_mRNA_2 + 18 GDP C10H12N5O11P2 + 54 H+ + 54 Phosphate + 18 rib_70. tl_term_b2330_18_rib2, no gene assigned.
- b2330_mRNA_2 -> b2330_mRNA_1 + b2330_min_slack + b2330_max_slack. b2330_CONV2, no gene assigned.
- 18 RF2_mono + 18 RF3_mono.GDP + 18 Rrf_mono + rib_70_elo2_b2330_18_cplx <-> tl_term_b2330_18_rib_cplx2. tl_term_b2330_18_rib_RF2_1, no gene assigned.
- 18 GTP C10H12N5O14P3 + 36 H2O + tl_term_b2330_18_rib_cplx2 -> 18 EF-G.GDP + 18 EF-Tu.GDP + 18 RF2_mono_inact + 18 RF3_mono.GDP_inact + 18 Rrf_mono_inact + 18 asp1_tRNA + 18 b2330 [aa] + b2330_mRNA_2 + 18 GDP C10H12N5O11P2 + 54 H+ + 54 Phosphate + 18 rib_70. tl_term_b2330_18_rib_RF2_2, no gene assigned.
- RF1_mono + RF3_mono.GDP + Rrf_mono + rib_70_elo2_b2330_1_cplx <-> tl_term_b2330_1_rib_cplx. tl_term_b2330_1_rib1, no gene assigned.
- GTP C10H12N5O14P3 + 2 H2O + tl_term_b2330_1_rib_cplx -> EF-G.GDP + EF-Tu.GDP + RF1_mono_inact + RF3_mono.GDP_inact + Rrf_mono_inact + asp1_tRNA + b2330 [aa] + b2330_mRNA_2 + GDP C10H12N5O11P2 + 3 H+ + 3 Phosphate + rib_70. tl_term_b2330_1_rib2, no gene assigned.
- RF2_mono + RF3_mono.GDP + Rrf_mono + rib_70_elo2_b2330_1_cplx <-> tl_term_b2330_1_rib_cplx2. tl_term_b2330_1_rib_RF2_1, no gene assigned.
- GTP C10H12N5O14P3 + 2 H2O + tl_term_b2330_1_rib_cplx2 -> EF-G.GDP + EF-Tu.GDP + RF2_mono_inact + RF3_mono.GDP_inact + Rrf_mono_inact + asp1_tRNA + b2330 [aa] + b2330_mRNA_2 + GDP C10H12N5O11P2 + 3 H+ + 3 Phosphate + rib_70. tl_term_b2330_1_rib_RF2_2, no gene assigned.
- 9 RF1_mono + 9 RF3_mono.GDP + 9 Rrf_mono + rib_70_elo2_b2330_9_cplx <-> tl_term_b2330_9_rib_cplx. tl_term_b2330_9_rib1, no gene assigned.
- 9 GTP C10H12N5O14P3 + 18 H2O + tl_term_b2330_9_rib_cplx -> 9 EF-G.GDP + 9 EF-Tu.GDP + 9 RF1_mono_inact + 9 RF3_mono.GDP_inact + 9 Rrf_mono_inact + 9 asp1_tRNA + 9 b2330 [aa] + b2330_mRNA_2 + 9 GDP C10H12N5O11P2 + 27 H+ + 27 Phosphate + 9 rib_70. tl_term_b2330_9_rib2, no gene assigned.
- 9 RF2_mono + 9 RF3_mono.GDP + 9 Rrf_mono + rib_70_elo2_b2330_9_cplx <-> tl_term_b2330_9_rib_cplx2. tl_term_b2330_9_rib_RF2_1, no gene assigned.
- 9 GTP C10H12N5O14P3 + 18 H2O + tl_term_b2330_9_rib_cplx2 -> 9 EF-G.GDP + 9 EF-Tu.GDP + 9 RF2_mono_inact + 9 RF3_mono.GDP_inact + 9 Rrf_mono_inact + 9 asp1_tRNA + 9 b2330 [aa] + b2330_mRNA_2 + 9 GDP C10H12N5O11P2 + 27 H+ + 27 Phosphate + 9 rib_70. tl_term_b2330_9_rib_RF2_2, no gene assigned.
- RF1_mono + RF3_mono.GDP + Rrf_mono + rib_70_elo2_b2341_1_cplx <-> tl_term_b2341_1_rib_cplx. tl_term_b2341_1_rib1, no gene assigned.
- GTP C10H12N5O14P3 + 2 H2O + tl_term_b2341_1_rib_cplx -> EF-G.GDP + EF-Tu.GDP + RF1_mono_inact + RF3_mono.GDP_inact + Rrf_mono_inact + b2341 [aa] + b2341_mRNA_2 + GDP C10H12N5O11P2 + gln2_tRNA + 3 H+ + 3 Phosphate + rib_70. tl_term_b2341_1_rib2, no gene assigned.
- b2341_mRNA_2 -> b2341_mRNA_1 + b2341_min_slack + b2341_max_slack. b2341_CONV2, no gene assigned.
- RF2_mono + RF3_mono.GDP + Rrf_mono + rib_70_elo2_b2341_1_cplx <-> tl_term_b2341_1_rib_cplx2. tl_term_b2341_1_rib_RF2_1, no gene assigned.
- GTP C10H12N5O14P3 + 2 H2O + tl_term_b2341_1_rib_cplx2 -> EF-G.GDP + EF-Tu.GDP + RF2_mono_inact + RF3_mono.GDP_inact + Rrf_mono_inact + b2341 [aa] + b2341_mRNA_2 + GDP C10H12N5O11P2 + gln2_tRNA + 3 H+ + 3 Phosphate + rib_70. tl_term_b2341_1_rib_RF2_2, no gene assigned.
- 21 RF1_mono + 21 RF3_mono.GDP + 21 Rrf_mono + rib_70_elo2_b2341_21_cplx <-> tl_term_b2341_21_rib_cplx. tl_term_b2341_21_rib1, no gene assigned.
- 21 GTP C10H12N5O14P3 + 42 H2O + tl_term_b2341_21_rib_cplx -> 21 EF-G.GDP + 21 EF-Tu.GDP + 21 RF1_mono_inact + 21 RF3_mono.GDP_inact + 21 Rrf_mono_inact + 21 b2341 [aa] + b2341_mRNA_2 + 21 GDP C10H12N5O11P2 + 21 gln2_tRNA + 63 H+ + 63 Phosphate + 21 rib_70. tl_term_b2341_21_rib2, no gene assigned.
- 21 RF2_mono + 21 RF3_mono.GDP + 21 Rrf_mono + rib_70_elo2_b2341_21_cplx <-> tl_term_b2341_21_rib_cplx2. tl_term_b2341_21_rib_RF2_1, no gene assigned.
- 21 GTP C10H12N5O14P3 + 42 H2O + tl_term_b2341_21_rib_cplx2 -> 21 EF-G.GDP + 21 EF-Tu.GDP + 21 RF2_mono_inact + 21 RF3_mono.GDP_inact + 21 Rrf_mono_inact + 21 b2341 [aa] + b2341_mRNA_2 + 21 GDP C10H12N5O11P2 + 21 gln2_tRNA + 63 H+ + 63 Phosphate + 21 rib_70. tl_term_b2341_21_rib_RF2_2, no gene assigned.
- 42 RF1_mono + 42 RF3_mono.GDP + 42 Rrf_mono + rib_70_elo2_b2341_42_cplx <-> tl_term_b2341_42_rib_cplx. tl_term_b2341_42_rib1, no gene assigned.
- 42 GTP C10H12N5O14P3 + 84 H2O + tl_term_b2341_42_rib_cplx -> 42 EF-G.GDP + 42 EF-Tu.GDP + 42 RF1_mono_inact + 42 RF3_mono.GDP_inact + 42 Rrf_mono_inact + 42 b2341 [aa] + b2341_mRNA_2 + 42 GDP C10H12N5O11P2 + 42 gln2_tRNA + 126 H+ + 126 Phosphate + 42 rib_70. tl_term_b2341_42_rib2, no gene assigned.
- 42 RF2_mono + 42 RF3_mono.GDP + 42 Rrf_mono + rib_70_elo2_b2341_42_cplx <-> tl_term_b2341_42_rib_cplx2. tl_term_b2341_42_rib_RF2_1, no gene assigned.
- 42 GTP C10H12N5O14P3 + 84 H2O + tl_term_b2341_42_rib_cplx2 -> 42 EF-G.GDP + 42 EF-Tu.GDP + 42 RF2_mono_inact + 42 RF3_mono.GDP_inact + 42 Rrf_mono_inact + 42 b2341 [aa] + b2341_mRNA_2 + 42 GDP C10H12N5O11P2 + 42 gln2_tRNA + 126 H+ + 126 Phosphate + 42 rib_70. tl_term_b2341_42_rib_RF2_2, no gene assigned.
- 12 RF1_mono + 12 RF3_mono.GDP + 12 Rrf_mono + rib_70_elo2_b2342_12_cplx <-> tl_term_b2342_12_rib_cplx. tl_term_b2342_12_rib1, no gene assigned.
- 12 GTP C10H12N5O14P3 + 24 H2O + tl_term_b2342_12_rib_cplx -> 12 EF-G.GDP + 12 EF-Tu.GDP + 12 RF1_mono_inact + 12 RF3_mono.GDP_inact + 12 Rrf_mono_inact + 12 b2342 [aa] + b2342_mRNA_2 + 12 GDP C10H12N5O11P2 + 12 glu1_tRNA + 36 H+ + 36 Phosphate + 12 rib_70. tl_term_b2342_12_rib2, no gene assigned.
- b2342_mRNA_2 -> b2342_mRNA_1 + b2342_min_slack + b2342_max_slack. b2342_CONV2, no gene assigned.
- 12 RF2_mono + 12 RF3_mono.GDP + 12 Rrf_mono + rib_70_elo2_b2342_12_cplx <-> tl_term_b2342_12_rib_cplx2. tl_term_b2342_12_rib_RF2_1, no gene assigned.
- 12 GTP C10H12N5O14P3 + 24 H2O + tl_term_b2342_12_rib_cplx2 -> 12 EF-G.GDP + 12 EF-Tu.GDP + 12 RF2_mono_inact + 12 RF3_mono.GDP_inact + 12 Rrf_mono_inact + 12 b2342 [aa] + b2342_mRNA_2 + 12 GDP C10H12N5O11P2 + 12 glu1_tRNA + 36 H+ + 36 Phosphate + 12 rib_70. tl_term_b2342_12_rib_RF2_2, no gene assigned.
- RF1_mono + RF3_mono.GDP + Rrf_mono + rib_70_elo2_b2342_1_cplx <-> tl_term_b2342_1_rib_cplx. tl_term_b2342_1_rib1, no gene assigned.
- GTP C10H12N5O14P3 + 2 H2O + tl_term_b2342_1_rib_cplx -> EF-G.GDP + EF-Tu.GDP + RF1_mono_inact + RF3_mono.GDP_inact + Rrf_mono_inact + b2342 [aa] + b2342_mRNA_2 + GDP C10H12N5O11P2 + glu1_tRNA + 3 H+ + 3 Phosphate + rib_70. tl_term_b2342_1_rib2, no gene assigned.
- RF2_mono + RF3_mono.GDP + Rrf_mono + rib_70_elo2_b2342_1_cplx <-> tl_term_b2342_1_rib_cplx2. tl_term_b2342_1_rib_RF2_1, no gene assigned.
- GTP C10H12N5O14P3 + 2 H2O + tl_term_b2342_1_rib_cplx2 -> EF-G.GDP + EF-Tu.GDP + RF2_mono_inact + RF3_mono.GDP_inact + Rrf_mono_inact + b2342 [aa] + b2342_mRNA_2 + GDP C10H12N5O11P2 + glu1_tRNA + 3 H+ + 3 Phosphate + rib_70. tl_term_b2342_1_rib_RF2_2, no gene assigned.
- 25 RF1_mono + 25 RF3_mono.GDP + 25 Rrf_mono + rib_70_elo2_b2342_25_cplx <-> tl_term_b2342_25_rib_cplx. tl_term_b2342_25_rib1, no gene assigned.
- 25 GTP C10H12N5O14P3 + 50 H2O + tl_term_b2342_25_rib_cplx -> 25 EF-G.GDP + 25 EF-Tu.GDP + 25 RF1_mono_inact + 25 RF3_mono.GDP_inact + 25 Rrf_mono_inact + 25 b2342 [aa] + b2342_mRNA_2 + 25 GDP C10H12N5O11P2 + 25 glu1_tRNA + 75 H+ + 75 Phosphate + 25 rib_70. tl_term_b2342_25_rib2, no gene assigned.
- 25 RF2_mono + 25 RF3_mono.GDP + 25 Rrf_mono + rib_70_elo2_b2342_25_cplx <-> tl_term_b2342_25_rib_cplx2. tl_term_b2342_25_rib_RF2_1, no gene assigned.
- 25 GTP C10H12N5O14P3 + 50 H2O + tl_term_b2342_25_rib_cplx2 -> 25 EF-G.GDP + 25 EF-Tu.GDP + 25 RF2_mono_inact + 25 RF3_mono.GDP_inact + 25 Rrf_mono_inact + 25 b2342 [aa] + b2342_mRNA_2 + 25 GDP C10H12N5O11P2 + 25 glu1_tRNA + 75 H+ + 75 Phosphate + 25 rib_70. tl_term_b2342_25_rib_RF2_2, no gene assigned.
- 13 RF1_mono + 13 RF3_mono.GDP + 13 Rrf_mono + rib_70_elo2_b2344_13_cplx <-> tl_term_b2344_13_rib_cplx. tl_term_b2344_13_rib1, no gene assigned.
- 13 GTP C10H12N5O14P3 + 26 H2O + tl_term_b2344_13_rib_cplx -> 13 EF-G.GDP + 13 EF-Tu.GDP + 13 RF1_mono_inact + 13 RF3_mono.GDP_inact + 13 Rrf_mono_inact + 13 b2344 [aa] + b2344_mRNA_2 + 13 GDP C10H12N5O11P2 + 39 H+ + 13 phe1_tRNA + 39 Phosphate + 13 rib_70. tl_term_b2344_13_rib2, no gene assigned.
- b2344_mRNA_2 -> b2344_mRNA_1 + b2344_min_slack + b2344_max_slack. b2344_CONV2, no gene assigned.
- RF1_mono + RF3_mono.GDP + Rrf_mono + rib_70_elo2_b2344_1_cplx <-> tl_term_b2344_1_rib_cplx. tl_term_b2344_1_rib1, no gene assigned.
- GTP C10H12N5O14P3 + 2 H2O + tl_term_b2344_1_rib_cplx -> EF-G.GDP + EF-Tu.GDP + RF1_mono_inact + RF3_mono.GDP_inact + Rrf_mono_inact + b2344 [aa] + b2344_mRNA_2 + GDP C10H12N5O11P2 + 3 H+ + phe1_tRNA + 3 Phosphate + rib_70. tl_term_b2344_1_rib2, no gene assigned.
- 26 RF1_mono + 26 RF3_mono.GDP + 26 Rrf_mono + rib_70_elo2_b2344_26_cplx <-> tl_term_b2344_26_rib_cplx. tl_term_b2344_26_rib1, no gene assigned.
- 26 GTP C10H12N5O14P3 + 52 H2O + tl_term_b2344_26_rib_cplx -> 26 EF-G.GDP + 26 EF-Tu.GDP + 26 RF1_mono_inact + 26 RF3_mono.GDP_inact + 26 Rrf_mono_inact + 26 b2344 [aa] + b2344_mRNA_2 + 26 GDP C10H12N5O11P2 + 78 H+ + 26 phe1_tRNA + 78 Phosphate + 26 rib_70. tl_term_b2344_26_rib2, no gene assigned.
- 13 RF1_mono + 13 RF3_mono.GDP + 13 Rrf_mono + rib_70_elo2_b2365_13_cplx <-> tl_term_b2365_13_rib_cplx. tl_term_b2365_13_rib1, no gene assigned.
- 13 GTP C10H12N5O14P3 + 26 H2O + tl_term_b2365_13_rib_cplx -> 13 EF-G.GDP + 13 EF-Tu.GDP + 13 RF1_mono_inact + 13 RF3_mono.GDP_inact + 13 Rrf_mono_inact + 13 b2365 [aa] + b2365_mRNA_2 + 13 GDP C10H12N5O11P2 + 39 H+ + 13 ile1_tRNA + 39 Phosphate + 13 rib_70. tl_term_b2365_13_rib2, no gene assigned.
- b2365_mRNA_2 -> b2365_mRNA_1 + b2365_min_slack + b2365_max_slack. b2365_CONV2, no gene assigned.
- 13 RF2_mono + 13 RF3_mono.GDP + 13 Rrf_mono + rib_70_elo2_b2365_13_cplx <-> tl_term_b2365_13_rib_cplx2. tl_term_b2365_13_rib_RF2_1, no gene assigned.
- 13 GTP C10H12N5O14P3 + 26 H2O + tl_term_b2365_13_rib_cplx2 -> 13 EF-G.GDP + 13 EF-Tu.GDP + 13 RF2_mono_inact + 13 RF3_mono.GDP_inact + 13 Rrf_mono_inact + 13 b2365 [aa] + b2365_mRNA_2 + 13 GDP C10H12N5O11P2 + 39 H+ + 13 ile1_tRNA + 39 Phosphate + 13 rib_70. tl_term_b2365_13_rib_RF2_2, no gene assigned.
- RF1_mono + RF3_mono.GDP + Rrf_mono + rib_70_elo2_b2365_1_cplx <-> tl_term_b2365_1_rib_cplx. tl_term_b2365_1_rib1, no gene assigned.
- GTP C10H12N5O14P3 + 2 H2O + tl_term_b2365_1_rib_cplx -> EF-G.GDP + EF-Tu.GDP + RF1_mono_inact + RF3_mono.GDP_inact + Rrf_mono_inact + b2365 [aa] + b2365_mRNA_2 + GDP C10H12N5O11P2 + 3 H+ + ile1_tRNA + 3 Phosphate + rib_70. tl_term_b2365_1_rib2, no gene assigned.
- RF2_mono + RF3_mono.GDP + Rrf_mono + rib_70_elo2_b2365_1_cplx <-> tl_term_b2365_1_rib_cplx2. tl_term_b2365_1_rib_RF2_1, no gene assigned.
- GTP C10H12N5O14P3 + 2 H2O + tl_term_b2365_1_rib_cplx2 -> EF-G.GDP + EF-Tu.GDP + RF2_mono_inact + RF3_mono.GDP_inact + Rrf_mono_inact + b2365 [aa] + b2365_mRNA_2 + GDP C10H12N5O11P2 + 3 H+ + ile1_tRNA + 3 Phosphate + rib_70. tl_term_b2365_1_rib_RF2_2, no gene assigned.
- 26 RF1_mono + 26 RF3_mono.GDP + 26 Rrf_mono + rib_70_elo2_b2365_26_cplx <-> tl_term_b2365_26_rib_cplx. tl_term_b2365_26_rib1, no gene assigned.
- 26 GTP C10H12N5O14P3 + 52 H2O + tl_term_b2365_26_rib_cplx -> 26 EF-G.GDP + 26 EF-Tu.GDP + 26 RF1_mono_inact + 26 RF3_mono.GDP_inact + 26 Rrf_mono_inact + 26 b2365 [aa] + b2365_mRNA_2 + 26 GDP C10H12N5O11P2 + 78 H+ + 26 ile1_tRNA + 78 Phosphate + 26 rib_70. tl_term_b2365_26_rib2, no gene assigned.
- 26 RF2_mono + 26 RF3_mono.GDP + 26 Rrf_mono + rib_70_elo2_b2365_26_cplx <-> tl_term_b2365_26_rib_cplx2. tl_term_b2365_26_rib_RF2_1, no gene assigned.
- 26 GTP C10H12N5O14P3 + 52 H2O + tl_term_b2365_26_rib_cplx2 -> 26 EF-G.GDP + 26 EF-Tu.GDP + 26 RF2_mono_inact + 26 RF3_mono.GDP_inact + 26 Rrf_mono_inact + 26 b2365 [aa] + b2365_mRNA_2 + 26 GDP C10H12N5O11P2 + 78 H+ + 26 ile1_tRNA + 78 Phosphate + 26 rib_70. tl_term_b2365_26_rib_RF2_2, no gene assigned.
- 13 RF1_mono + 13 RF3_mono.GDP + 13 Rrf_mono + rib_70_elo2_b2366_13_cplx <-> tl_term_b2366_13_rib_cplx. tl_term_b2366_13_rib1, no gene assigned.